MJR8396C (wtscott31/megasphaera-mjr8396c-gem): palmitate biosynthesis II (type II fatty acid synthase)
Organism: an organism or community that the file does not name
66 reactions and 8 genes.

1. Butyryl-[acyl-carrier protein]:malonyl-CoA C-acyltransferase(decarboxylating, oxoacyl- and enoyl-reducing) (rxn05322_c0), EC 2.3.1.85, 2.3.1.86
   H+ + NADH + But-2-enoyl-[acyl-carrier protein] → NAD + Butyryl-ACP  (cytosol)
   Genes: KQ958143_1_30 or KQ958145_1_43
   KEGG R04429; MetaNetX MNXR108883

2. butyryl-[acyl-carrier protein]:malonyl-[acyl-carrier-protein] C-acyltransferase (decarboxylating) (rxn05346_c0), EC 2.3.1.179, 2.3.1.41
   H+ + Butyryl-ACP + Malonyl-acyl-carrierprotein- → CO2 + 3-Oxohexanoyl-[acp] + ACP  (cytosol)
   Genes: KQ958143_1_30 or KQ958145_1_43 or KQ958155_1_14 or KQ958155_1_19
   KEGG R04952; MetaNetX MNXR109245

3. (3R)-3-Hydroxyhexanoyl-[acyl-carrier-protein]:NADP+ oxidoreductase (rxn05337_c0), EC 1.1.1.100
   NADP + D-3-Hydroxyhexanoyl-[acp] ⇌ H+ + NADPH + 3-Oxohexanoyl-[acp]  (cytosol)
   Genes: KQ958143_1_30 or KQ958145_1_43 or KQ958155_1_17
   KEGG R04953; MetaNetX MNXR94952

4. Dodecanoyl-[acyl-carrier protein]:malonyl-CoA C-acyltransferase(decarboxylating, oxoacyl- and enoyl-reducing) (rxn05324_c0), EC 2.3.1.85, 2.3.1.86
   H+ + NADH + (2E)-Dodecenoyl-[acp] → NAD + Dodecanoyl-ACP  (cytosol)
   Genes: KQ958143_1_30 or KQ958145_1_43
   KEGG R04724; MetaNetX MNXR109080

5. dodecanoyl-[acyl-carrier-protein]:malonyl-[acyl-carrier-protein] C-acyltransferase (decarboxylating) (rxn05345_c0), EC 2.3.1.179, 2.3.1.41
   H+ + Dodecanoyl-ACP + Malonyl-acyl-carrierprotein- → CO2 + 3-oxotetradecanoyl-acp + ACP  (cytosol)
   Genes: KQ958143_1_30 or KQ958145_1_43 or KQ958155_1_14 or KQ958155_1_19
   KEGG R04726; MetaNetX MNXR109082

6. (3R)-3-Hydroxytetradecanoyl-[acyl-carrier-protein]:NADP+ oxidoreductase (rxn05342_c0), EC 1.1.1.100
   NADP + HMA ⇌ H+ + NADPH + 3-oxotetradecanoyl-acp  (cytosol)
   Genes: KQ958143_1_30 or KQ958145_1_43 or KQ958155_1_17
   KEGG R04566; MetaNetX MNXR94944

7. Dodecanoyl-[acyl-carrier-protein] hydrolase (rxn06556_c0), EC 3.1.2.21
   H2O + Dodecanoyl-ACP → H+ + ACP + ddca  (cytosol)
   Genes: KQ958161_1_85 or KQ958206_1_32 or KQ958209_1_20
   KEGG R04014; MetaNetX MNXR108591

8. (3R)-3-Hydroxybutanoyl-[acyl-carrier-protein] hydro-lyase (rxn05330_c0), EC 2.3.1.85, 2.3.1.86
   D-3-Hydroxyhexanoyl-[acp] ⇌ H2O + (2E)-Hexenoyl-[acp]  (cytosol)
   Genes: KQ958143_1_30 or KQ958145_1_43
   KEGG R04954; MetaNetX MNXR94887

9. Hexanoyl-[acyl-carrier protein]:malonyl-CoA C-acyltransferase(decarboxylating, oxoacyl- and enoyl-reducing) (rxn05326_c0), EC 2.3.1.85, 2.3.1.86
   H+ + NADH + (2E)-Hexenoyl-[acp] → NAD + Hexanoyl-ACP  (cytosol)
   Genes: KQ958143_1_30 or KQ958145_1_43
   KEGG R04955; MetaNetX MNXR109246

10. hexanoyl-[acyl-carrier protein]:malonyl-[acyl-carrier-protein] C-acyltransferase (decarboxylating) (rxn05350_c0), EC 2.3.1.179, 2.3.1.41
   H+ + Hexanoyl-ACP + Malonyl-acyl-carrierprotein- → CO2 + 3-oxooctanoyl-acp + ACP  (cytosol)
   Genes: KQ958143_1_30 or KQ958145_1_43 or KQ958155_1_14 or KQ958155_1_19
   KEGG R04957; MetaNetX MNXR109248

11. (3R)-3-Hydroxyoctanoyl-[acyl-carrier-protein]:NADP+ oxidoreductase (rxn05341_c0), EC 1.1.1.100
   NADP + (R)-3-Hydroxyoctanoyl-[acyl-carrier protein] ⇌ H+ + NADPH + 3-oxooctanoyl-acp  (cytosol)
   Genes: KQ958143_1_30 or KQ958145_1_43 or KQ958155_1_17
   KEGG R04536; MetaNetX MNXR94953

12. (3R)-3-Hydroxypalmitoyl-[acyl-carrier-protein] hydro-lyase (rxn05332_c0), EC 2.3.1.85, 2.3.1.86
   R-3-hydroxypalmitoyl-acyl-carrierprotein- ⇌ H2O + (2E)-Hexadecenoyl-[acp]  (cytosol)
   Genes: KQ958143_1_30 or KQ958145_1_43
   KEGG R04544; MetaNetX MNXR94881

13. Hexadecanoyl-[acyl-carrier protein]:malonyl-CoA C-acyltransferase(decarboxylating, oxoacyl- and enoyl-reducing) (rxn05328_c0), EC 2.3.1.85, 2.3.1.86
   H+ + NADH + (2E)-Hexadecenoyl-[acp] → NAD + hexadecanoyl-acp  (cytosol)
   Genes: KQ958143_1_30 or KQ958145_1_43
   KEGG R04969; MetaNetX MNXR109258

14. (3R)-3-Hydroxybutanoyl-[acyl-carrier-protein] hydro-lyase (rxn05334_c0), EC 2.3.1.85, 2.3.1.86
   (R)-3-Hydroxyoctanoyl-[acyl-carrier protein] → H2O + (2E)-Octenoyl-[acp]  (cytosol)
   Genes: KQ958143_1_30 or KQ958145_1_43
   KEGG R04537; MetaNetX MNXR94888

15. Octanoyl-[acyl-carrier protein]:malonyl-CoA C-acyltransferase(decarboxylating, oxoacyl- and enoyl-reducing) (rxn05325_c0), EC 2.3.1.85, 2.3.1.86
   H+ + NADH + (2E)-Octenoyl-[acp] → NAD + Octanoyl-ACP  (cytosol)
   Genes: KQ958143_1_30 or KQ958145_1_43
   KEGG R04958; MetaNetX MNXR109249

16. Octanoyl-[acyl-carrier protein]:malonyl-[acyl-carrier-protein] C-acyltransferase (decarboxylating) (rxn05343_c0), EC 2.3.1.179, 2.3.1.41
   H+ + Octanoyl-ACP + Malonyl-acyl-carrierprotein- → CO2 + 3-oxodecanoyl-acp + ACP  (cytosol)
   Genes: KQ958143_1_30 or KQ958145_1_43 or KQ958155_1_14 or KQ958155_1_19
   KEGG R04960; MetaNetX MNXR109251

17. (3R)-3-Hydroxydecanoyl-[acyl-carrier-protein]:NADP+ oxidoreductase (rxn05338_c0), EC 1.1.1.100
   H+ + NADPH + 3-oxodecanoyl-acp → NADP + (R)-3-Hydroxydecanoyl-[acyl-carrier protein]  (cytosol)
   Genes: KQ958143_1_30 or KQ958145_1_43 or KQ958155_1_17
   KEGG R04534; MetaNetX MNXR94941

18. (3R)-3-Hydroxybutanoyl-[acyl-carrier-protein] hydro-lyase (rxn05333_c0), EC 2.3.1.85, 2.3.1.86
   (R)-3-Hydroxydecanoyl-[acyl-carrier protein] ⇌ H2O + (2E)-Decenoyl-[acp]  (cytosol)
   Genes: KQ958143_1_30 or KQ958145_1_43
   KEGG R04535; MetaNetX MNXR94876

19. Decanoyl-[acyl-carrier protein]:malonyl-CoA C-acyltransferase(decarboxylating, oxoacyl- and enoyl-reducing) (rxn05327_c0), EC 2.3.1.85, 2.3.1.86
   H+ + NADH + (2E)-Decenoyl-[acp] → NAD + Decanoyl-ACP  (cytosol)
   Genes: KQ958143_1_30 or KQ958145_1_43
   KEGG R04961; MetaNetX MNXR109252

20. Decanoyl-[acyl-carrier protein]:malonyl-[acyl-carrier-protein] C-acyltransferase (decarboxylating) (rxn05348_c0), EC 2.3.1.179, 2.3.1.41
   H+ + Decanoyl-ACP + Malonyl-acyl-carrierprotein- → CO2 + 3-oxododecanoyl-acp + ACP  (cytosol)
   Genes: KQ958143_1_30 or KQ958145_1_43 or KQ958155_1_14 or KQ958155_1_19
   KEGG R04963; MetaNetX MNXR109254

21. (3R)-3-Hydroxydodecanoyl-[acyl-carrier-protein]:NADP+ oxidoreductase (rxn05340_c0), EC 1.1.1.100
   NADP + D-3-Hydroxydodecanoyl-[acp] ⇌ H+ + NADPH + 3-oxododecanoyl-acp  (cytosol)
   Genes: KQ958143_1_30 or KQ958145_1_43 or KQ958155_1_17
   KEGG R04964; MetaNetX MNXR94942

22. fatty-acyl-ACP hydrolase (rxn08433_c0), EC 3.1.2.14
   H2O + Decanoyl-ACP → H+ + ACP + Decanoate  (cytosol)
   KEGG R08158; MetaNetX MNXR111735

23. fatty-acyl-ACP hydrolase (rxn08438_c0), EC 3.1.2.14
   H2O + Octanoyl-ACP → H+ + ACP + octanoate  (cytosol)
   KEGG R08157; MetaNetX MNXR111734

24. (3R)-3-Hydroxypalmitoyl-[acyl-carrier-protein] hydro-lyase (rxn05335_c0), EC 2.3.1.85, 2.3.1.86
   HMA ⇌ H2O + (2E)-Tetradecenoyl-[acp]  (cytosol)
   Genes: KQ958143_1_30 or KQ958145_1_43
   KEGG R04568; MetaNetX MNXR94879

25. Tetradecanoyl-[acyl-carrier protein]:malonyl-CoA C-acyltransferase(decarboxylating, oxoacyl- and enoyl-reducing) (rxn05323_c0), EC 2.3.1.85, 2.3.1.86
   H+ + NADH + (2E)-Tetradecenoyl-[acp] → NAD + Myristoyl-ACP  (cytosol)
   Genes: KQ958143_1_30 or KQ958145_1_43
   KEGG R04966; MetaNetX MNXR109255

26. Tetradecanoyl-[acyl-carrier protein]:malonyl-[acyl-carrier-protein] C-acyltransferase (decarboxylating) (rxn05344_c0), EC 2.3.1.179, 2.3.1.41
   H+ + Myristoyl-ACP + Malonyl-acyl-carrierprotein- → CO2 + 3-oxohexadecanoyl-acp + ACP  (cytosol)
   Genes: KQ958143_1_30 or KQ958145_1_43 or KQ958155_1_14 or KQ958155_1_19
   KEGG R04968; MetaNetX MNXR109257

27. (3R)-3-Hydroxypalmitoyl-[acyl-carrier-protein]:NADP+ oxidoreductase (rxn05336_c0), EC 1.1.1.100
   NADP + R-3-hydroxypalmitoyl-acyl-carrierprotein- ⇌ H+ + NADPH + 3-oxohexadecanoyl-acp  (cytosol)
   Genes: KQ958143_1_30 or KQ958145_1_43 or KQ958155_1_17
   KEGG R04543; MetaNetX MNXR94946

28. fatty-acyl-ACP hydrolase (rxn08434_c0), EC 3.1.2.14
   H2O + Myristoyl-ACP → H+ + ACP + Myristic acid  (cytosol)
   KEGG R08159; MetaNetX MNXR111736

29. (3R)-3-Hydroxybutanoyl-[acyl-carrier protein]:NADP+ oxidoreductase (rxn05339_c0), EC 1.1.1.100
   NADP + (R)-3-Hydroxybutanoyl-[acyl-carrier protein] ⇌ H+ + NADPH + Acetoacetyl-ACP  (cytosol)
   Genes: KQ958143_1_30 or KQ958145_1_43 or KQ958155_1_17
   KEGG R04533; MetaNetX MNXR94951

30. Acyl-[acyl-carrier-protein]:malonyl-[acyl-carrier-protein] C-acyltransferase (decarboxylating) (rxn05347_c0), EC 2.3.1.179, 2.3.1.41
   H+ + Malonyl-acyl-carrierprotein- + Acetyl-ACP → CO2 + Acetoacetyl-ACP + ACP  (cytosol)
   Genes: KQ958143_1_30 or KQ958145_1_43 or KQ958155_1_14 or KQ958155_1_19
   KEGG R04355; MetaNetX MNXR100912

31. 4-methyl-3-oxo-hexanoyl-ACP:NADP+ oxidoreductase (rxn05360_c0), EC 1.1.1.100
   H+ + NADPH + 4-methyl-3-oxo-hexanoyl-ACP ⇌ NADP + 4-methyl-3-hydroxy-hexanoyl-ACP  (cytosol)
   Genes: KQ958155_1_17

32. 6-methyl-3-oxo-octanoyl-ACP:NADP+ oxidoreductase (rxn05364_c0), EC 1.1.1.100
   H+ + NADPH + 6-methyl-3-oxo-octanoyl-ACP ⇌ NADP + 6-methyl-3-hydroxy-octanoyl-ACP  (cytosol)
   Genes: KQ958155_1_17

33. 8-methyl-3-oxo-decanoyl-ACP:NADP+ oxidoreductase (rxn05368_c0), EC 1.1.1.100
   H+ + NADPH + 8-methyl-3-oxo-decanoyl-ACP ⇌ NADP + 8-methyl-3-hydroxy-decanoyl-ACP  (cytosol)
   Genes: KQ958155_1_17

34. 10-methyl-3-oxo-dodecanoyl-ACP:NADP+ oxidoreductase (rxn05372_c0), EC 1.1.1.100
   H+ + NADPH + 10-methyl-3-oxo-dodecanoyl-ACP ⇌ NADP + 10-methyl-3-hydroxy-dodecanoyl-ACP  (cytosol)
   Genes: KQ958155_1_17

35. 12-methyl-3-oxo-tetra-decanoyl-ACP:NADP+ oxidoreductase (rxn05376_c0), EC 1.1.1.100
   H+ + NADPH + 12-methyl-3-oxo-tetra-decanoyl-ACP ⇌ NADP + 12-methyl-3-hydroxy-tetra-decanoyl-ACP  (cytosol)
   Genes: KQ958155_1_17

36. 14-methyl-3-oxo-hexa-decanoyl-ACP:NADP+ oxidoreductase (rxn05380_c0), EC 1.1.1.100
   H+ + NADPH + 14-methyl-3-oxo-hexa-decanoyl-ACP ⇌ NADP + 14-methyl-3-hydroxy-hexa-decanoyl-ACP  (cytosol)
   Genes: KQ958155_1_17

37. 5-methyl-3-oxo-hexanoyl-ACP:NADP+ oxidoreductase (rxn05385_c0), EC 1.1.1.100
   H+ + NADPH + 5-methyl-3-oxo-hexanoyl-ACP ⇌ NADP + 5-methyl-3-hydroxy-hexanoyl-ACP  (cytosol)
   Genes: KQ958155_1_17

38. 7-methyl-3-oxo-octanoyl-ACP:NADP+ oxidoreductase (rxn05389_c0), EC 1.1.1.100
   H+ + NADPH + 7-methyl-3-oxo-octanoyl-ACP ⇌ NADP + 7-methyl-3-hydroxy-octanoyl-ACP  (cytosol)
   Genes: KQ958155_1_17

39. 9-methyl-3-oxo-decanoyl-ACP:NADP+ oxidoreductase (rxn05393_c0), EC 1.1.1.100
   H+ + NADPH + 9-methyl-3-oxo-decanoyl-ACP ⇌ NADP + 9-methyl-3-hydroxy-decanoyl-ACP  (cytosol)
   Genes: KQ958155_1_17

40. 11-methyl-3-oxo-dodecanoyl-ACP:NADP+ oxidoreductase (rxn05397_c0), EC 1.1.1.100
   H+ + NADPH + 11-methyl-3-oxo-dodecanoyl-ACP ⇌ NADP + 11-methyl-3-hydroxy-dodecanoyl-ACP  (cytosol)
   Genes: KQ958155_1_17

41. 13-methyl-3-oxo-tetra-decanoyl-ACP:NADP+ oxidoreductase (rxn05401_c0), EC 1.1.1.100
   H+ + NADPH + 13-methyl-3-oxo-tetra-decanoyl-ACP ⇌ NADP + 13-methyl-3-hydroxy-tetra-decanoyl-ACP  (cytosol)
   Genes: KQ958155_1_17

42. 15-methyl-3-oxo-hexa-decanoyl-ACP:NADP+ oxidoreductase (rxn05405_c0), EC 1.1.1.100
   H+ + NADPH + 15-methyl-3-oxo-hexa-decanoyl-ACP ⇌ NADP + 15-methyl-3-hydroxy-hexa-decanoyl-ACP  (cytosol)
   Genes: KQ958155_1_17

43. 4-methyl-3-oxo-pentanoyl-ACP:NADP+ oxidoreductase (rxn05410_c0), EC 1.1.1.100
   H+ + NADPH + 4-methyl-3-oxo-pentanoyl-ACP ⇌ NADP + 4-methyl-3-hydroxy-pentanoyl-ACP  (cytosol)
   Genes: KQ958155_1_17

44. 6-methyl-3-oxo-heptanoyl-ACP:NADP+ oxidoreductase (rxn05414_c0), EC 1.1.1.100
   H+ + NADPH + 6-methyl-3-oxo-heptanoyl-ACP ⇌ NADP + 6-methyl-3-hydroxy-heptanoyl-ACP  (cytosol)
   Genes: KQ958155_1_17

45. 8-methyl-3-oxo-nonanoyl-ACP:NADP+ oxidoreductase (rxn05418_c0), EC 1.1.1.100
   H+ + NADPH + 8-methyl-3-oxo-nonanoyl-ACP ⇌ NADP + 8-methyl-3-hydroxy-nonanoyl-ACP  (cytosol)
   Genes: KQ958155_1_17

46. 10-methyl-3-oxo-undecanoyl-ACP:NADP+ oxidoreductase (rxn05422_c0), EC 1.1.1.100
   H+ + NADPH + 10-methyl-3-oxo-undecanoyl-ACP ⇌ NADP + 10-methyl-3-hydroxy-undecanoyl-ACP  (cytosol)
   Genes: KQ958155_1_17

47. 12-methyl-3-oxo-tridecanoyl-ACP:NADP+ oxidoreductase (rxn05426_c0), EC 1.1.1.100
   H+ + NADPH + 12-methyl-3-oxo-tridecanoyl-ACP ⇌ NADP + 12-methyl-3-hydroxy-tridecanoyl-ACP  (cytosol)
   Genes: KQ958155_1_17

48. 14-methyl-3-oxo-pentadecanoyl-ACP:NADP+ oxidoreductase (rxn05430_c0), EC 1.1.1.100
   H+ + NADPH + 14-methyl-3-oxo-pentadecanoyl-ACP ⇌ NADP + 14-methyl-3-hydroxy-pentadecanoyl-ACP  (cytosol)
   Genes: KQ958155_1_17

49. 3-Hydroxyoctodecanoyl-ACP:NADP+ oxidoreductase (rxn05461_c0), EC 1.1.1.100
   H+ + NADPH + 3-Oxooctodecanoyl-ACP ⇌ NADP + 3-Hydroxyoctodecanoyl-ACP  (cytosol)
   Genes: KQ958155_1_17

50. 3-oxoacyl-[acyl-carrier-protein] synthase (n-C12:1) (rxn07997_c0), EC 2.3.1.179, 2.3.1.41
   H+ + Malonyl-acyl-carrierprotein- + cis-dec-3-enoyl-[acyl-carrier protein] → CO2 + ACP + 3-oxo-cis-dodec-5-enoyl-[acyl-carrier protein]  (cytosol)
   Genes: KQ958155_1_14

51. 3-oxoacyl-[acyl-carrier-protein] reductase (n-C12:1) (rxn07987_c0), EC 1.1.1.100
   H+ + NADPH + 3-oxo-cis-dodec-5-enoyl-[acyl-carrier protein] ⇌ NADP + (R)-3-hydroxy-cis-dodec-5-enoyl-[acyl-carrier protein]  (cytosol)
   Genes: KQ958155_1_17

52. 3-oxoacyl-[acyl-carrier-protein] synthase (n-C14:1) (rxn07998_c0), EC 2.3.1.179, 2.3.1.41
   H+ + Malonyl-acyl-carrierprotein- + cis-dodec-5-enoyl-[acyl-carrier protein] → CO2 + ACP + 3-oxo-cis-myristol-7-eoyl-[acyl-carrier protein]  (cytosol)
   Genes: KQ958155_1_14

53. 3-oxoacyl-[acyl-carrier-protein] reductase (n-C14:1) (rxn07989_c0), EC 1.1.1.100
   H+ + NADPH + 3-oxo-cis-myristol-7-eoyl-[acyl-carrier protein] ⇌ NADP + (R)-3-hydroxy-cis-myristol-7-eoyl-[acyl-carrier protein]  (cytosol)
   Genes: KQ958155_1_17

54. 3-oxoacyl-[acyl-carrier-protein] synthase (n-C16:1) (rxn08000_c0), EC 2.3.1.179, 2.3.1.41
   H+ + Malonyl-acyl-carrierprotein- + Tetradecenoyl-ACP → CO2 + ACP + 3-oxo-cis-palm-9-eoyl-[acyl-carrier protein]  (cytosol)
   Genes: KQ958155_1_14

55. 3-oxoacyl-[acyl-carrier-protein] reductase (n-C16:1) (rxn07991_c0), EC 1.1.1.100
   H+ + NADPH + 3-oxo-cis-palm-9-eoyl-[acyl-carrier protein] ⇌ NADP + (R)-3-hydroxy-cis-palm-9-eoyl-[acyl-carrier protein]  (cytosol)
   Genes: KQ958155_1_17

56. 3-oxoacyl-[acyl-carrier-protein] synthase (n-C18:0) (rxn08001_c0), EC 2.3.1.179, 2.3.1.41
   H+ + Malonyl-acyl-carrierprotein- + Palmitoyl-ACP → CO2 + ACP + 3-Oxooctadecanoyl-[acyl-carrier protein]  (cytosol)
   Genes: KQ958155_1_14

57. 3-oxoacyl-[acyl-carrier-protein] reductase (n-C18:0) (rxn07992_c0), EC 1.1.1.100
   H+ + NADPH + 3-Oxooctadecanoyl-[acyl-carrier protein] ⇌ NADP + R-3-Hydroxyoctadecanoyl-acyl-carrierprotein-  (cytosol)
   Genes: KQ958155_1_17

58. 3-oxoacyl-[acyl-carrier-protein] synthase (n-C18:1) (rxn08002_c0), EC 2.3.1.179, 2.3.1.41
   H+ + Malonyl-acyl-carrierprotein- + Hexadecenoyl-ACP → CO2 + ACP + 3-oxo-cis-vacc-11-enoyl-[acyl-carrier protein]  (cytosol)
   Genes: KQ958155_1_14

59. 3-oxoacyl-[acyl-carrier-protein] reductase (n-C18:1) (rxn07993_c0), EC 1.1.1.100
   H+ + NADPH + 3-oxo-cis-vacc-11-enoyl-[acyl-carrier protein] ⇌ NADP + (R)-3-hydroxy-cis-vacc-11-enoyl-[acyl-carrier protein]  (cytosol)
   Genes: KQ958155_1_17

60. fatty-acyl-ACP hydrolase (rxn09456_c0), EC 3.1.2.14
   H2O + Octadecanoyl-ACP → H+ + ACP + ocdca  (cytosol)

61. b-ketoacyl synthetase (Iso-C14:0) (rxn13667_c0), EC 2.3.1.179, 2.3.1.41
   12 H+ + 8 NADPH + 4 Malonyl-acyl-carrierprotein- + Iso-C6:0 ACP → 4 H2O + 4 CO2 + 8 NADP + 4 ACP + Iso-C14:0 ACP  (cytosol)
   Genes: KQ958155_1_14

62. b-ketoacyl synthetase (Iso-C15:0) (rxn13668_c0), EC 2.3.1.179, 2.3.1.41
   12 H+ + 8 NADPH + 4 Malonyl-acyl-carrierprotein- + Iso-C7:0 ACP → 4 H2O + 4 CO2 + 8 NADP + 4 ACP + iso-C15:0 ACP  (cytosol)
   Genes: KQ958155_1_14

63. b-ketoacyl synthetase (C15:0) (rxn13669_c0), EC 2.3.1.179, 2.3.1.41
   15 H+ + 10 NADPH + 5 Malonyl-acyl-carrierprotein- + Fatty Acid (n-C5:0 ACP) → 5 H2O + 5 CO2 + 10 NADP + 5 ACP + pentadecanoyl-ACP (n-C15:0ACP)  (cytosol)
   Genes: KQ958155_1_14

64. b-ketoacyl synthetase (Iso-C16:0) (rxn13671_c0), EC 2.3.1.179, 2.3.1.41
   15 H+ + 10 NADPH + 5 Malonyl-acyl-carrierprotein- + Iso-C6:0 ACP → 5 H2O + 5 CO2 + 10 NADP + 5 ACP + Iso-C16:0 ACP  (cytosol)
   Genes: KQ958155_1_14

65. b-ketoacyl synthetase (C17:0) (rxn13673_c0), EC 2.3.1.179, 2.3.1.41
   18 H+ + 12 NADPH + 6 Malonyl-acyl-carrierprotein- + Fatty Acid (n-C5:0 ACP) → 6 H2O + 6 CO2 + 12 NADP + 6 ACP + heptadecanoyl-ACP (n-C17:0ACP)  (cytosol)
   Genes: KQ958155_1_14

66. RXN-9548 (rxn34724_c0), EC 3.1.2.14
   H2O + Stearoyl-[acyl-carrier protein] → H+ + ACP + ocdca  (cytosol)